A KEGG organism pathway
Organism: Legionella pneumophila subsp. pneumophila LPE509 (Prokaryotes > Bacteria > other Gammaproteobacteria > Legionella)
The steps and any description are KEGG's general ones. This genome's genes are matched to them by orthology.

[Reactions]
* L-Tyrosine => L-Tyrosyl-tRNA(Tyr). ATP + L-Tyrosine + tRNA(Tyr) <=> AMP + Diphosphate + L-Tyrosyl-tRNA(Tyr) (R02918, EC 6.1.1.1). Catalysed by tyrosyl-tRNA synthetase: LPE509_02647.
* L-Alanine => L-Alanyl-tRNA. ATP + L-Alanine + tRNA(Ala) <=> AMP + Diphosphate + L-Alanyl-tRNA (R03038, EC 6.1.1.7). Catalysed by alanyl-tRNA synthetase: LPE509_01388.
* L-Arginine => L-Arginyl-tRNA(Arg). ATP + L-Arginine + tRNA(Arg) <=> AMP + Diphosphate + L-Arginyl-tRNA(Arg) (R03646, EC 6.1.1.19). Catalysed by arginyl-tRNA synthetase: LPE509_01149.
* L-Asparagine => L-Asparaginyl-tRNA(Asn). ATP + L-Asparagine + tRNA(Asn) <=> AMP + Diphosphate + L-Asparaginyl-tRNA(Asn) (R03648, EC 6.1.1.22). Catalysed by asparaginyl-tRNA synthetase: LPE509_00808.
* L-Asparaginyl-tRNA(Asn) => L-Aspartyl-tRNA(Asn). L-Asparaginyl-tRNA(Asn) + L-Glutamate + Orthophosphate + ADP <=> L-Aspartyl-tRNA(Asn) + L-Glutamine + ATP + H2O (R04212, EC 6.3.5.6). Catalysed by aspartyl-tRNA(Asn)/glutamyl-tRNA(Gln) amidotransferase subunit A: LPE509_01455; aspartyl-tRNA(Asn)/glutamyl-tRNA(Gln) amidotransferase subunit B: LPE509_01454; aspartyl-tRNA(Asn)/glutamyl-tRNA(Gln) amidotransferase subunit C: LPE509_01456.
* L-Cysteine => L-Cysteinyl-tRNA(Cys). ATP + L-Cysteine + tRNA(Cys) <=> AMP + Diphosphate + L-Cysteinyl-tRNA(Cys) (R03650, EC 6.1.1.16). Catalysed by cysteinyl-tRNA synthetase: LPE509_01899.
* L-Glutamine => Glutaminyl-tRNA. ATP + L-Glutamine + tRNA(Gln) <=> AMP + Diphosphate + Glutaminyl-tRNA (R03652, EC 6.1.1.18). Catalysed by glutaminyl-tRNA synthetase: LPE509_01900.
* Glutaminyl-tRNA => L-Glutamyl-tRNA(Gln). Glutaminyl-tRNA + L-Glutamate + Orthophosphate + ADP <=> L-Glutamyl-tRNA(Gln) + L-Glutamine + ATP + H2O (R03905, EC 6.3.5.7). Catalysed by aspartyl-tRNA(Asn)/glutamyl-tRNA(Gln) amidotransferase subunit A: LPE509_01455; aspartyl-tRNA(Asn)/glutamyl-tRNA(Gln) amidotransferase subunit B: LPE509_01454; aspartyl-tRNA(Asn)/glutamyl-tRNA(Gln) amidotransferase subunit C: LPE509_01456.
* Glycine => Glycyl-tRNA(Gly). ATP + Glycine + tRNA(Gly) <=> AMP + Diphosphate + Glycyl-tRNA(Gly) (R03654, EC 6.1.1.14). Catalysed by glycyl-tRNA synthetase alpha chain: LPE509_01346; glycyl-tRNA synthetase beta chain: LPE509_01347.
* L-Histidine => L-Histidyl-tRNA(His). ATP + L-Histidine + tRNA(His) <=> AMP + Diphosphate + L-Histidyl-tRNA(His) (R03655, EC 6.1.1.21). Catalysed by histidyl-tRNA synthetase: LPE509_01658.
* L-Isoleucine => L-Isoleucyl-tRNA(Ile). ATP + L-Isoleucine + tRNA(Ile) <=> AMP + Diphosphate + L-Isoleucyl-tRNA(Ile) (R03656, EC 6.1.1.5). Catalysed by isoleucyl-tRNA synthetase: LPE509_02273.
* L-Leucine => L-Leucyl-tRNA. ATP + L-Leucine + tRNA(Leu) <=> AMP + Diphosphate + L-Leucyl-tRNA (R03657, EC 6.1.1.4). Catalysed by leucyl-tRNA synthetase: LPE509_01855.
* L-Lysine => L-Lysyl-tRNA. ATP + L-Lysine + tRNA(Lys) <=> AMP + Diphosphate + L-Lysyl-tRNA (R03658, EC 6.1.1.6). Catalysed by lysyl-tRNA synthetase, class II: LPE509_01412.
* L-Methionine => L-Methionyl-tRNA. ATP + L-Methionine + tRNA(Met) <=> AMP + Diphosphate + L-Methionyl-tRNA (R03659, EC 6.1.1.10). Catalysed by methionyl-tRNA synthetase: LPE509_00143.
* L-Methionyl-tRNA + 10-Formyltetrahydrofolate <=> Tetrahydrofolate + N-Formylmethionyl-tRNA (R03940, EC 2.1.2.9). Catalysed by methionyl-tRNA formyltransferase: LPE509_00444.
* L-Phenylalanine => L-Phenylalanyl-tRNA(Phe). ATP + L-Phenylalanine + tRNA(Phe) <=> AMP + Diphosphate + L-Phenylalanyl-tRNA(Phe) (R03660, EC 6.1.1.20). Catalysed by phenylalanyl-tRNA synthetase alpha chain: LPE509_00313; phenylalanyl-tRNA synthetase beta chain: LPE509_00314.
* L-Proline => L-Prolyl-tRNA(Pro). ATP + L-Proline + tRNA(Pro) <=> AMP + Diphosphate + L-Prolyl-tRNA(Pro) (R03661, EC 6.1.1.15). Catalysed by prolyl-tRNA synthetase: LPE509_02518.
* L-Serine => L-Seryl-tRNA(Ser). ATP + L-Serine + tRNA(Ser) <=> AMP + Diphosphate + L-Seryl-tRNA(Ser) (R03662, EC 6.1.1.11). Catalysed by seryl-tRNA synthetase: LPE509_02704.
* L-Threonine => L-Threonyl-tRNA(Thr). ATP + L-Threonine + tRNA(Thr) <=> AMP + Diphosphate + L-Threonyl-tRNA(Thr) (R03663, EC 6.1.1.3). Catalysed by threonyl-tRNA synthetase: LPE509_00309.
* L-Tryptophan => L-Tryptophanyl-tRNA(Trp). ATP + L-Tryptophan + tRNA(Trp) <=> AMP + Diphosphate + L-Tryptophanyl-tRNA(Trp) (R03664, EC 6.1.1.2). Catalysed by tryptophanyl-tRNA synthetase: LPE509_01759.
* L-Valine => L-Valyl-tRNA(Val). ATP + L-Valine + tRNA(Val) <=> AMP + Diphosphate + L-Valyl-tRNA(Val) (R03665, EC 6.1.1.9). Catalysed by valyl-tRNA synthetase: LPE509_02493.
* L-Aspartate => L-Aspartyl-tRNA(Asp). tRNA(Asp) + L-Aspartate + ATP <=> L-Aspartyl-tRNA(Asp) + Diphosphate + AMP (R05577, EC 6.1.1.12). Catalysed by aspartyl-tRNA synthetase: LPE509_01723.
* L-Glutamate => L-Glutamyl-tRNA(Glu). tRNA(Glu) + L-Glutamate + ATP <=> L-Glutamyl-tRNA(Glu) + Diphosphate + AMP (R05578, EC 6.1.1.17). Catalysed by glutamyl-tRNA synthetase: LPE509_01279.
* L-Serine => L-Seryl-tRNA(Sec). ATP + L-Serine + tRNA(Sec) <=> AMP + Diphosphate + L-Seryl-tRNA(Sec) (R08218, EC 6.1.1.11). Catalysed by seryl-tRNA synthetase: LPE509_02704.

[Other genes on the map]
* LPE509_t01: tRNA-Ala [K14218]
* LPE509_t02: tRNA-Ala [K14218]
* LPE509_t03: tRNA-Ala [K14218]
* LPE509_t04: tRNA-Arg [K14219]
* LPE509_t05: tRNA-Arg [K14219]
* LPE509_t06: tRNA-Arg [K14219]
* LPE509_t07: tRNA-Arg [K14219]
* LPE509_t08: tRNA-Asn [K14220]
* LPE509_t09: tRNA-Asp [K14221]
* LPE509_t10: tRNA-Cys [K14222]
* LPE509_t11: tRNA-Gln [K14223]
* LPE509_t12: tRNA-Glu [K14224]
* LPE509_t13: tRNA-Glu [K14224]
* LPE509_t14: tRNA-Gly [K14225]
* LPE509_t15: tRNA-Gly [K14225]
* LPE509_t16: tRNA-Gly [K14225]
* LPE509_t17: tRNA-His [K14226]
* LPE509_t18: tRNA-Ile [K14227]
* LPE509_t19: tRNA-Leu [K14228]
* LPE509_t20: tRNA-Leu [K14228]
* LPE509_t21: tRNA-Leu [K14228]
* LPE509_t22: tRNA-Leu [K14228]
* LPE509_t23: tRNA-Leu [K14228]
* LPE509_t24: tRNA-Lys [K14229]
* LPE509_t25: tRNA-Lys [K14229]
* LPE509_t26: tRNA-Lys [K14229]
* LPE509_t27: tRNA-Met [K14230]
* LPE509_t28: tRNA-Met [K14230]
* LPE509_t29: tRNA-Met [K14230]
* LPE509_t30: tRNA-Phe [K14231]
* LPE509_t31: tRNA-Pro [K14232]
* LPE509_t32: tRNA-Pro [K14232]
* LPE509_t33: tRNA-Pro [K14232]
* LPE509_t34: tRNA-Ser [K14233]
* LPE509_t35: tRNA-Ser [K14233]
* LPE509_t36: tRNA-Ser [K14233]
* LPE509_t37: tRNA-Thr [K14234]
* LPE509_t38: tRNA-Thr [K14234]
* LPE509_t39: tRNA-Thr [K14234]
* LPE509_t40: tRNA-Trp [K14235]
* LPE509_t41: tRNA-Tyr [K14236]
* LPE509_t42: tRNA-Val [K14237]
* LPE509_t43: tRNA-Val [K14237]

This pathway is Aminoacyl-tRNA biosynthesis - Legionella pneumophila subsp. pneumophila LPE509.
KEGG pathway lpu00970
Class: Genetic Information Processing > Translation
